AGORA2 Streptococcus pneumoniae GA06083: Terpenoid backbone biosynthesis
Organism: Streptococcus pneumoniae GA06083
9 reactions and 1 gene.

reaction | equation | compartment | EC | gene rule | PMID
1-deoxy-D-xylulose 5-phosphate synthase | Glyceraldehyde 3-phosphate + H+ + Pyruvate -> CO2 + 1-deoxy-D-xylulose 5-phosphate | cytosol | 4.1.3.37 | - | -
1-deoxy-D-xylulose reductoisomerase | 1-deoxy-D-xylulose 5-phosphate + H+ + NADPH -> 2-C-methyl-D-erythritol 4-phosphate + NADP+ | cytosol | 1.1.1.267 | - | -
2-C-methyl-D-erythritol 4-phosphate cytidylyltransferase | 2-C-methyl-D-erythritol 4-phosphate + CTP + H+ -> 4-(cytidine 5-diphospho)-2-C-methyl-D-erythritol + Diphosphate | cytosol | 2.7.7.60 | CN69_RS08855 | -
4-(cytidine 5-diphospho)-2-C-methyl-D-erythritol kinase | 4-(cytidine 5-diphospho)-2-C-methyl-D-erythritol + ATP -> 2-phospho-4-(cytidine 5-diphospho)-2-C-methyl-D-erythritol + ADP + H+ | cytosol | 2.7.1.148 | - | -
2-C-methyl-D-erythritol 2,4-cyclodiphosphate synthase | 2-phospho-4-(cytidine 5-diphospho)-2-C-methyl-D-erythritol -> 2-C-methyl-D-erythritol 2,4-cyclodiphosphate + CMP | cytosol | 4.6.1.12 | - | -
2C-methyl-D-erythritol 2,4 cyclodiphosphate dehydratase | 2-C-methyl-D-erythritol 2,4-cyclodiphosphate + NADH -> 1-hydroxy-2-methyl-2-(E)-butenyl 4-diphosphate + H2O + NAD+ | cytosol | 1.17.7.1 | - | -
1-hydroxy-2-methyl-2-(E)-butenyl 4-diphosphate reductase (dmpp) | 1-hydroxy-2-methyl-2-(E)-butenyl 4-diphosphate + H+ + NADH -> Dimethylallyl diphosphate + H2O + NAD+ | cytosol | 1.17.1.2 | - | -
prenyl transferase | Farnesyl diphosphate + 4 Isopentenyl diphosphate -> all-trans-Heptaprenyl diphosphate + 4 Diphosphate | cytosol | 2.5.1.30 | - | -
all-trans-Heptaprenyltransferase | all-trans-Heptaprenyl diphosphate + Isopentenyl diphosphate -> all-trans-Octaprenyl diphosphate + Diphosphate | cytosol | 2.5.1.90 | - | -